L_lactis_3A (DriesClose/Validation-PaRMMoSaHN): N-acetylglucosamine degradation I
Organism: an organism or community that the file does not name
4 reactions and 2 genes.

- H2O + N-Acetyl-D-glucosamine 6-phosphate => Acetate + D-Glucosamine phosphate in the cytosol. N-Acetyl-D-glucosamine-6-phosphate amidohydrolase (EC 3.5.1.25, 3.5.1.80), encoded by EABAIN_07180.
- H2O + N-Acetyl-D-galactosamine 6-phosphate <=> Acetate + D-Galactosamine 6-phosphate in the cytosol. N-Acetyl-D-galactosamine 6-phosphate amidohydrolase (EC 3.5.1.25, 3.5.1.80), encoded by EABAIN_07180.
- H2O + D-Glucosamine phosphate => NH3 + D-fructose-6-phosphate in the cytosol. D-glucosamine-6-phosphate aminohydrolase (ketol isomerizing) (EC 3.5.99.6, 5.3.1.10), encoded by EABAIN_08120.
- H2O + D-Glucosamine phosphate => NH3 + 6-O-phosphonato-beta-D-fructofuranose in the cytosol. D-glucosamine-6-phosphate aminohydrolase (ketol isomerizing) (EC 3.5.99.6, 5.3.1.10), encoded by EABAIN_08120.